# Fatty acid degradation - Pseudoalteromonas sp. LC2018020214
KEGG pathway pslc00071
Organism: Pseudoalteromonas sp. LC2018020214 (Prokaryotes > Bacteria > other Gammaproteobacteria > Pseudoalteromonas)
Projected from a reference pathway through KEGG orthologs, so not all of it need apply to this organism.
Class: Metabolism > Lipid metabolism

beta-Oxidation (module M00087, complete in this genome)
1. Palmitoyl-CoA => trans-Hexadec-2-enoyl-CoA. Palmitoyl-CoA + FAD <=> trans-Hexadec-2-enoyl-CoA + FADH2 (R01279, EC 1.3.99.-). Catalysed by acyl-CoA dehydrogenase: JG479_17825.
2. trans-Hexadec-2-enoyl-CoA <=> (S)-3-Hydroxyhexadecanoyl-CoA. (S)-3-Hydroxyhexadecanoyl-CoA <=> trans-Hexadec-2-enoyl-CoA + H2O (R04738, EC 4.2.1.17). Catalysed by 3-hydroxyacyl-CoA dehydrogenase / enoyl-CoA hydratase / 3-hydroxybutyryl-CoA epimerase: fadJ (JG479_11290); 3-hydroxyacyl-CoA dehydrogenase / enoyl-CoA hydratase / 3-hydroxybutyryl-CoA epimerase / enoyl-CoA isomerase: fadB (JG479_00055).
3. (S)-3-Hydroxyhexadecanoyl-CoA <=> 3-Oxopalmitoyl-CoA. (S)-3-Hydroxyhexadecanoyl-CoA + NAD+ <=> 3-Oxopalmitoyl-CoA + NADH + H+ (R04737, EC 1.1.1.35). Catalysed by 3-hydroxyacyl-CoA dehydrogenase / enoyl-CoA hydratase / 3-hydroxybutyryl-CoA epimerase: fadJ; 3-hydroxyacyl-CoA dehydrogenase / enoyl-CoA hydratase / 3-hydroxybutyryl-CoA epimerase / enoyl-CoA isomerase: fadB.
4. 3-Oxopalmitoyl-CoA <=> Tetradecanoyl-CoA + Acetyl-CoA. Tetradecanoyl-CoA + Acetyl-CoA <=> CoA + 3-Oxopalmitoyl-CoA (R03991, EC 2.3.1.16). Catalysed by acetyl-CoA acyltransferase: fadA (JG479_00050), fadI (JG479_11295).
5. Tetradecanoyl-CoA => trans-Tetradec-2-enoyl-CoA. Tetradecanoyl-CoA + FAD <=> trans-Tetradec-2-enoyl-CoA + FADH2 (R03990, EC 1.3.99.-). Catalysed by acyl-CoA dehydrogenase: JG479_17825.
6. trans-Tetradec-2-enoyl-CoA <=> (S)-3-Hydroxytetradecanoyl-CoA. (S)-3-Hydroxytetradecanoyl-CoA <=> trans-Tetradec-2-enoyl-CoA + H2O (R04740, EC 4.2.1.17). Catalysed by 3-hydroxyacyl-CoA dehydrogenase / enoyl-CoA hydratase / 3-hydroxybutyryl-CoA epimerase: fadJ; 3-hydroxyacyl-CoA dehydrogenase / enoyl-CoA hydratase / 3-hydroxybutyryl-CoA epimerase / enoyl-CoA isomerase: fadB.
7. (S)-3-Hydroxytetradecanoyl-CoA <=> 3-Oxotetradecanoyl-CoA. (S)-3-Hydroxytetradecanoyl-CoA + NAD+ <=> 3-Oxotetradecanoyl-CoA + NADH (R04739, EC 1.1.1.35). Catalysed by 3-hydroxyacyl-CoA dehydrogenase / enoyl-CoA hydratase / 3-hydroxybutyryl-CoA epimerase: fadJ; 3-hydroxyacyl-CoA dehydrogenase / enoyl-CoA hydratase / 3-hydroxybutyryl-CoA epimerase / enoyl-CoA isomerase: fadB.
8. 3-Oxotetradecanoyl-CoA <=> Lauroyl-CoA + Acetyl-CoA. Lauroyl-CoA + Acetyl-CoA <=> CoA + 3-Oxotetradecanoyl-CoA (R03858, EC 2.3.1.16). Catalysed by acetyl-CoA acyltransferase: fadA, fadI.
9. Lauroyl-CoA => 2-trans-Dodecenoyl-CoA. Lauroyl-CoA + FAD <=> 2-trans-Dodecenoyl-CoA + FADH2 (R03857, EC 1.3.99.-). Catalysed by acyl-CoA dehydrogenase: JG479_17825.
10. 2-trans-Dodecenoyl-CoA <=> (S)-3-Hydroxydodecanoyl-CoA. (S)-3-Hydroxydodecanoyl-CoA <=> 2-trans-Dodecenoyl-CoA + H2O (R04170, EC 4.2.1.17). Catalysed by 3-hydroxyacyl-CoA dehydrogenase / enoyl-CoA hydratase / 3-hydroxybutyryl-CoA epimerase: fadJ; 3-hydroxyacyl-CoA dehydrogenase / enoyl-CoA hydratase / 3-hydroxybutyryl-CoA epimerase / enoyl-CoA isomerase: fadB.
11. (S)-3-Hydroxydodecanoyl-CoA <=> 3-Oxododecanoyl-CoA. (S)-3-Hydroxydodecanoyl-CoA + NAD+ <=> 3-Oxododecanoyl-CoA + NADH + H+ (R04741, EC 1.1.1.35). Catalysed by 3-hydroxyacyl-CoA dehydrogenase / enoyl-CoA hydratase / 3-hydroxybutyryl-CoA epimerase: fadJ; 3-hydroxyacyl-CoA dehydrogenase / enoyl-CoA hydratase / 3-hydroxybutyryl-CoA epimerase / enoyl-CoA isomerase: fadB.
12. 3-Oxododecanoyl-CoA <=> Decanoyl-CoA + Acetyl-CoA. Decanoyl-CoA + Acetyl-CoA <=> CoA + 3-Oxododecanoyl-CoA (R04742, EC 2.3.1.16). Catalysed by acetyl-CoA acyltransferase: fadA, fadI.
13. Decanoyl-CoA => trans-Dec-2-enoyl-CoA. Decanoyl-CoA + FAD <=> trans-Dec-2-enoyl-CoA + FADH2 (R04754, EC 1.3.99.-). Catalysed by acyl-CoA dehydrogenase: JG479_17825.
14. trans-Dec-2-enoyl-CoA <=> (S)-Hydroxydecanoyl-CoA. (S)-Hydroxydecanoyl-CoA <=> trans-Dec-2-enoyl-CoA + H2O (R04744, EC 4.2.1.17). Catalysed by 3-hydroxyacyl-CoA dehydrogenase / enoyl-CoA hydratase / 3-hydroxybutyryl-CoA epimerase: fadJ; 3-hydroxyacyl-CoA dehydrogenase / enoyl-CoA hydratase / 3-hydroxybutyryl-CoA epimerase / enoyl-CoA isomerase: fadB.
15. (S)-Hydroxydecanoyl-CoA <=> 3-Oxodecanoyl-CoA. Reaction R04743. No gene is listed for this step.
16. 3-Oxodecanoyl-CoA <=> Octanoyl-CoA + Acetyl-CoA. Octanoyl-CoA + Acetyl-CoA <=> CoA + 3-Oxodecanoyl-CoA (R03778, EC 2.3.1.16). Catalysed by acetyl-CoA acyltransferase: fadA, fadI.
17. Octanoyl-CoA => trans-Oct-2-enoyl-CoA. Octanoyl-CoA + FAD <=> trans-Oct-2-enoyl-CoA + FADH2 (R03777, EC 1.3.99.-). Catalysed by acyl-CoA dehydrogenase: JG479_17825.
18. trans-Oct-2-enoyl-CoA <=> (S)-3-Hydroxyoctanoyl-CoA. (S)-3-Hydroxyoctanoyl-CoA <=> trans-Oct-2-enoyl-CoA + H2O (R04746, EC 4.2.1.17). Catalysed by 3-hydroxyacyl-CoA dehydrogenase / enoyl-CoA hydratase / 3-hydroxybutyryl-CoA epimerase: fadJ; 3-hydroxyacyl-CoA dehydrogenase / enoyl-CoA hydratase / 3-hydroxybutyryl-CoA epimerase / enoyl-CoA isomerase: fadB.
19. (S)-3-Hydroxyoctanoyl-CoA <=> 3-Oxooctanoyl-CoA. (S)-3-Hydroxyoctanoyl-CoA + NAD+ <=> 3-Oxooctanoyl-CoA + NADH + H+ (R04745, EC 1.1.1.35). Catalysed by 3-hydroxyacyl-CoA dehydrogenase / enoyl-CoA hydratase / 3-hydroxybutyryl-CoA epimerase: fadJ; 3-hydroxyacyl-CoA dehydrogenase / enoyl-CoA hydratase / 3-hydroxybutyryl-CoA epimerase / enoyl-CoA isomerase: fadB.
20. 3-Oxooctanoyl-CoA <=> Hexanoyl-CoA + Acetyl-CoA. Hexanoyl-CoA + Acetyl-CoA <=> CoA + 3-Oxooctanoyl-CoA (R04747, EC 2.3.1.16). Catalysed by acetyl-CoA acyltransferase: fadA, fadI.
21. Hexanoyl-CoA => trans-Hex-2-enoyl-CoA. Hexanoyl-CoA + FAD <=> trans-Hex-2-enoyl-CoA + FADH2 (R04751, EC 1.3.99.-). Catalysed by acyl-CoA dehydrogenase: JG479_17825.
22. trans-Hex-2-enoyl-CoA <=> (S)-Hydroxyhexanoyl-CoA. (S)-Hydroxyhexanoyl-CoA <=> trans-Hex-2-enoyl-CoA + H2O (R04749, EC 4.2.1.17). Catalysed by 3-hydroxyacyl-CoA dehydrogenase / enoyl-CoA hydratase / 3-hydroxybutyryl-CoA epimerase: fadJ; 3-hydroxyacyl-CoA dehydrogenase / enoyl-CoA hydratase / 3-hydroxybutyryl-CoA epimerase / enoyl-CoA isomerase: fadB.
23. (S)-Hydroxyhexanoyl-CoA <=> 3-Oxohexanoyl-CoA. (S)-Hydroxyhexanoyl-CoA + NAD+ <=> 3-Oxohexanoyl-CoA + NADH + H+ (R04748, EC 1.1.1.35). Catalysed by 3-hydroxyacyl-CoA dehydrogenase / enoyl-CoA hydratase / 3-hydroxybutyryl-CoA epimerase: fadJ; 3-hydroxyacyl-CoA dehydrogenase / enoyl-CoA hydratase / 3-hydroxybutyryl-CoA epimerase / enoyl-CoA isomerase: fadB.
24. 3-Oxohexanoyl-CoA <=> Butanoyl-CoA + Acetyl-CoA. Acetyl-CoA + Butanoyl-CoA <=> CoA + 3-Oxohexanoyl-CoA (R01177, EC 2.3.1.16, 2.3.1.9). Catalysed by acetyl-CoA C-acetyltransferase: JG479_07610; acetyl-CoA acyltransferase: fadA, fadI.
25. Butanoyl-CoA => Crotonoyl-CoA. Butanoyl-CoA + FAD <=> FADH2 + Crotonoyl-CoA (R01175, EC 1.3.99.-). Catalysed by acyl-CoA dehydrogenase: JG479_17825.
26. Crotonoyl-CoA <=> (S)-3-Hydroxybutanoyl-CoA. (S)-3-Hydroxybutanoyl-CoA <=> Crotonoyl-CoA + H2O (R03026, EC 4.2.1.17). Catalysed by 3-hydroxyacyl-CoA dehydrogenase / enoyl-CoA hydratase / 3-hydroxybutyryl-CoA epimerase: fadJ; 3-hydroxyacyl-CoA dehydrogenase / enoyl-CoA hydratase / 3-hydroxybutyryl-CoA epimerase / enoyl-CoA isomerase: fadB.
27. (S)-3-Hydroxybutanoyl-CoA <=> Acetoacetyl-CoA. (S)-3-Hydroxybutanoyl-CoA + NAD+ <=> Acetoacetyl-CoA + NADH + H+ (R01975, EC 1.1.1.35). Catalysed by 3-hydroxyacyl-CoA dehydrogenase / enoyl-CoA hydratase / 3-hydroxybutyryl-CoA epimerase: fadJ; 3-hydroxyacyl-CoA dehydrogenase / enoyl-CoA hydratase / 3-hydroxybutyryl-CoA epimerase / enoyl-CoA isomerase: fadB.
28. Acetoacetyl-CoA <=> Acetyl-CoA. 2 Acetyl-CoA <=> CoA + Acetoacetyl-CoA (R00238, EC 2.3.1.16, 2.3.1.9). Catalysed by acetyl-CoA C-acetyltransferase: JG479_07610; acetyl-CoA acyltransferase: fadA, fadI.

Further reactions
Hexadecanoic acid <=> Palmitoyl-CoA. ATP + Hexadecanoic acid + CoA <=> AMP + Palmitoyl-CoA + Diphosphate (R01280, EC 6.2.1.3). Catalysed by long-chain-fatty-acid---CoA ligase: fadD (JG479_17060).
(S)-3-Hydroxybutanoyl-CoA <=> (R)-3-Hydroxybutanoyl-CoA (R03276, EC 5.1.2.3). Catalysed by 3-hydroxyacyl-CoA dehydrogenase / enoyl-CoA hydratase / 3-hydroxybutyryl-CoA epimerase: fadJ; 3-hydroxyacyl-CoA dehydrogenase / enoyl-CoA hydratase / 3-hydroxybutyryl-CoA epimerase / enoyl-CoA isomerase: fadB.
cis,cis-3,6-Dodecadienoyl-CoA <=> trans,cis-Lauro-2,6-dienoyl-CoA (R04756, EC 5.3.3.8). Catalysed by 3-hydroxyacyl-CoA dehydrogenase / enoyl-CoA hydratase / 3-hydroxybutyryl-CoA epimerase / enoyl-CoA isomerase: fadB.
Primary alcohol <=> Aldehyde. Primary alcohol + NAD+ <=> Aldehyde + NADH + H+ (R00623, EC 1.1.1.1). Catalysed by S-(hydroxymethyl)glutathione dehydrogenase / alcohol dehydrogenase: JG479_07210; alcohol dehydrogenase, propanol-preferring: adhP (JG479_17010).
Aldehyde <=> Fatty acid. Aldehyde + NAD+ + H2O <=> Fatty acid + NADH + H+ (R00631, EC 1.2.1.3). Catalysed by aldehyde dehydrogenase (NAD+): JG479_09495.
Oxidized rubredoxin => Reduced rubredoxin. 2 Reduced rubredoxin + NAD+ + H+ <=> 2 Oxidized rubredoxin + NADH (R02000, EC 1.18.1.1). Catalysed by rubredoxin---NAD+ reductase: JG479_09490.

Modules complete in this genome
beta-Oxidation, acyl-CoA synthesis (M00086)
beta-Oxidation (M00087)
